BPE_RA3 (Devlin-Moyer/macaw): Tryptophan metabolism
Organism: an organism or community that the file does not name
16 reactions and 18 genes.

- Oxygen + L-Tryptophan ⇌ L-Formylkynurenine in the system. L-tryptophan:oxygen 2,3-oxidoreductase (decyclizing) (EC 1.13.11.11, 1.13.11.52), encoded by BP1233.
- H2O + L-Formylkynurenine ⇌ Formate + L-Kynurenine in the system. N-Formyl-L-kynurenine amidohydrolase (EC 3.5.1.9), encoded by BP0300 or BP1234.
- H2O + L-Kynurenine ⇌ L-Alanine + Anthranilate in the system. L-Kynurenine hydrolase (EC 3.7.1.3), encoded by BP0553.
- H2O + 3-Hydroxy-L-kynurenine ⇌ L-Alanine + 3-Hydroxyanthranilate in the system. 3-Hydroxy-L-kynurenine hydrolase (EC 3.7.1.3), encoded by BP0553.
- 4 Oxygen + 2 3-Hydroxyanthranilate → 2 Hydrogen peroxide + 2 H+ + 2 O2.- + Cinnavalininate in the system. Hydorogen-peroxide:hydrogen-peroxide oxidoreductase (EC 1.11.1.6, 1.11.1.21), encoded by BP3852.
- H2O + L-Formylkynurenine → L-Alanine + Formylanthranilate in the system. Formylkynurenine hydrolase (EC 3.7.1.3), encoded by BP0553.
- H2O + Formylanthranilate → Formate + Anthranilate in the system. N-Formylanthranilate amidohydrolase (EC 3.5.1.9), encoded by BP0300 or BP1234.
- NAD+ + CoA + 2-Oxoadipate → NADH + CO2 + H+ + Glutaryl-CoA in the system. 2-oxoadipate dehydrogenase complex (EC 1.2.4.2, 1.8.1.4, 2.3.1.61), encoded by BP1124.
- H2O + Oxygen + Tryptamine → Ammonia + Hydrogen peroxide + Indole-3-acetaldehyde in the system. Tryptamine:oxygen oxidoreductase(deaminating) (EC 1.4.3.4, 1.4.3.22), encoded by BP2602.
- H2O + NAD+ + Indole-3-acetaldehyde ⇌ NADH + H+ + Indole-3-acetate in the system. Indole-3-acetaldehyde:NAD+ oxidoreductase (EC 1.2.1.3), encoded by BP2157 or BP0465 or BP0919.
- H2O + Oxygen + Serotonin ⇌ Ammonia + Hydrogen peroxide + 5-Hydroxyindoleacetaldehyde in the system. 5-Hydroxytryptamine:oxygen oxidoreductase(deaminating)(flavin-containing) (EC 1.4.3.4), encoded by BP2602.
- H2O + NAD+ + 5-Hydroxyindoleacetaldehyde ⇌ NADH + H+ + 5-Hydroxyindoleacetate in the system. 5-Hydroxyindoleacetaldehyde:NAD+ oxidoreductase (EC 1.2.1.3), encoded by BP2157 or BP0465 or BP0919.
- 2 H2O + 3-Indoleacetonitrile → Ammonia + Indole-3-acetate in the system. 3-Indoleacetonitrile aminohydrolase (EC 3.5.5.1), encoded by BP2910.
- H2O + (Indol-3-yl)acetamide → Ammonia + Indole-3-acetate in the system. Indole-3-acetamide amidohydrolase (EC 3.5.1.4), encoded by BP0487 or BP1827 or BP0130 or BP2039 or BP3713 or BP0722 or BP2875.
- Oxygen + 3-Hydroxykynurenamine → Ammonia + Hydrogen peroxide + 4,8-Dihydroxyquinoline in the system. 3-Hydroxykynurenamine:oxygen oxidoreductase(deaminating)(flavin-containing) (EC 1.4.3.4), encoded by BP2602.
- H2O + 5-Hydroxy-N-formylkynurenine → Formate + 5-Hydroxykynurenine in the system. Aryl-formylamine amidohydrolase (EC 3.5.1.9), encoded by BP0300 or BP1234.

Genes: BP1233, BP0553, BP0300, BP1234, BP1124, BP2602, BP3852, BP2157, BP0465, BP0919, BP2910, BP0487, BP1827, BP0130, BP2039, BP3713, BP0722, BP2875